A KEGG organism pathway
Organism: Corynebacterium glutamicum ATCC 21831 (Prokaryotes > Bacteria > Actinomycetota > Corynebacterium)
Genes are placed on KEGG's reference pathway by orthology. The organism may not use every step.

[Genes]
- AR0_14675: anthranilate synthase component I [K01657; EC 4.1.3.27]
- AR0_14680: anthranilate synthase component II [K01658; EC 4.1.3.27]
- AR0_02550: long-chain-fatty-acid---CoA ligase [K01897; EC 6.2.1.3]
- AR0_10980: long-chain-fatty-acid---CoA ligase [K01897; EC 6.2.1.3]
- AR0_04365: preprotein translocase subunit SecA [K03070; EC 7.4.2.8]
- secA (AR0_07735): preprotein translocase subunit SecA [K03070; EC 7.4.2.8]
- AR0_02945: preprotein translocase subunit SecE [K03073]
- AR0_08425: preprotein translocase subunit SecG [K03075]
- AR0_03395: preprotein translocase subunit SecY [K03076]
- AR0_09715: signal recognition particle subunit SRP54 [K03106; EC 3.6.5.4]
- AR0_09735: fused signal recognition particle receptor [K03110]
- AR0_08790: preprotein translocase subunit YajC [K03210]
- AR0_14990: preprotein translocase subunit YidC [K03217]
- AR0_05855: bacterial/archaeal transporter family-2 protein [K09936]
- AR0_09405: oligopeptide transport system ATP-binding protein [K10823, K15583]
- AR0_01755: CRP/FNR family transcriptional regulator, cyclic AMP receptor protein [K10914]
- AR0_08490: diaminohydroxyphosphoribosylaminopyrimidine deaminase / 5-amino-6-(5-phosphoribosylamino)uracil reductase [K11752; EC 3.5.4.26, 1.1.1.193]
- AR0_09395: oligopeptide transport system permease protein [K15581]
- AR0_09400: oligopeptide transport system permease protein [K15582]
- AR0_00935: glycosyltransferase XagB [K20327]

Name of this pathway: Quorum sensing - Corynebacterium glutamicum ATCC 21831
KEGG pathway cgj02024
Class: Cellular Processes > Cellular community - prokaryotes
